Path2Models BMID000000142086: Novobiocin biosynthesis
Organism: Micavibrio aeruginosavorus EPB
1 reaction and 1 gene.
The model assigns no subsystems; reactions are grouped by the KEGG pathway of their KEGG reaction, so a group may be only a fragment of its pathway. Arrows are two-way because the pipeline did not curate directions.

- 2-oxoglutarate + L-tyrosine zwitterion ⇌ 3-(4-hydroxyphenyl)pyruvate + L-glutamate in the intracellular. L-tyrosine:2-oxoglutarate aminotransferase (EC 2.6.1.1, 2.6.1.5, 2.6.1.57, 2.6.1.9), encoded by A11S_1528.